AGORA2 Bifidobacterium longum longum CCUG 52486: Urea cycle
Organism: Bifidobacterium longum longum CCUG 52486
5 reactions and 4 genes.

1. N-acetylglutamate synthase (ACGS), EC 2.3.1.1
   Acetyl-CoA + L-glutamate → N-acetyl-L-glutamate(2-) + Coenzyme A + proton  (cytosol)
   Genes: 537937.5.47_19_1.peg or 537937.5.47_19_1.peg
   MetaNetX MNXR30582

2. Acetylornithine deacetylase, reversible (ACODAr), EC 3.5.1.14, 3.5.1.16
   N(2)-acetyl-L-ornithine + Water ⇌ Acetate + Ornithine  (cytosol)
   Genes: 537937.5.45_8.peg
   MetaNetX MNXR30607

3. ornithine carbamoyltransferase (OCBT), EC 2.1.3.3
   Carbamoyl phosphate + Ornithine ⇌ L-citrulline + proton + hydrogenphosphate  (cytosol)
   Genes: 537937.5.44_21.peg
   MetaNetX MNXR51003

4. N-acetyl-g-glutamyl-phosphate reductase (AGPR), EC 1.2.1.38
   2-acetamido-5-oxopentanoate + Nicotinamide adenine dinucleotide phosphate + hydrogenphosphate ⇌ N-acetyl-L-gamma-glutamyl phosphate(3-) + proton + Nicotinamide adenine dinucleotide phosphate - reduced  (cytosol)
   Genes: 537937.5.46_5.peg
   MetaNetX MNXR571

5. L-Glutamate 5-Semialdehyde Dehydratase (Spontaneous) (G5SADs)
   L-Glutamate 5-semialdehyde → 1-Pyrroline-5-carboxylate + Water + proton  (cytosol)
   Rhea 28237; KEGG R03314; MetaNetX MNXR99897